Nicotinate and nicotinamide metabolism in Lacticaseibacillus rhamnosus
Subsystem of Lactobacillus rhamnosus strain 944_LRHA (Tjmoutinho/Lactobacillus), a genome-scale metabolic model of Lacticaseibacillus rhamnosus. It holds 10 reactions and 9 genes.
The model file names no subsystems; reactions are grouped by the subsystem or pathway that their identifiers have in BiGG, VMH, KEGG or MetaCyc, so a group may be only a fragment of its pathway.

- Phosphate + N-Ribosylnicotinamide <-> H+ + Nicotinamide + Ribose 1-phosphate in the cytosol. N-Ribosylnicotinamide:orthophosphate ribosyltransferase (EC 2.4.2.1), encoded by 47715__SBML_DOTuSBML_DOT__peg_._57.
- H2O + Nicotinamide -> NH3 + Niacin in the cytosol. Nicotinamide amidohydrolase (EC 3.5.1.19, 3.5.1.4), encoded by 47715__SBML_DOTuSBML_DOT__peg_._407.
- Phosphate + Nicotinate D-ribonucleoside <-> H+ + Niacin + Ribose 1-phosphate in the cytosol. Nicotinate D-ribonucleoside:orthophosphate ribosyltransferase (EC 2.4.2.1), encoded by 47715__SBML_DOTuSBML_DOT__peg_._57.
- PPi + Nicotinate ribonucleotide <-> PRPP + Niacin in the cytosol. Nicotinate D-ribonucleotide:diphosphate phosphoribosyltransferase (EC 2.4.2.11), encoded by 47715__SBML_DOTuSBML_DOT__peg_._408 or 47715__SBML_DOTuSBML_DOT__peg_._821.
- H+ + PRPP + Quinolinate -> CO2 + PPi + Nicotinate ribonucleotide in the cytosol. Nicotinate-nucleotide:pyrophosphate phosphoribosyltransferase (carboxylating) (EC 2.4.2.19), encoded by 47715__SBML_DOTuSBML_DOT__peg_._305.
- ATP + Nicotinate ribonucleotide <-> PPi + Deamido-NAD in the cytosol. ATP:nicotinamide-nucleotide adenylyltransferase (EC 2.7.7.1, 2.7.7.18), encoded by 47715__SBML_DOTuSBML_DOT__peg_._203 or 47715__SBML_DOTuSBML_DOT__peg_._203.
- ATP + NH3 + Deamido-NAD -> NAD + PPi + AMP + 2 H+ in the cytosol. deamido-NAD+:ammonia ligase (AMP-forming) (EC 6.3.1.5, 6.3.5.1), encoded by 47715__SBML_DOTuSBML_DOT__peg_._819.
- ATP + N-Ribosylnicotinamide <-> ADP + H+ + Nicotinamide ribonucleotide in the cytosol. ATP:N-ribosylnicotinamide 5'-phosphotransferase (EC 2.7.1.22), encoded by 47715__SBML_DOTuSBML_DOT__peg_._1136.
- ATP + Nicotinamide ribonucleotide <-> NAD + PPi in the cytosol. ATP:nicotinamide-nucleotide adenylyltransferase (EC 2.7.7.1, 2.7.7.18), encoded by 47715__SBML_DOTuSBML_DOT__peg_._203.
- ATP + NAD <-> NADP + ADP + H+ in the cytosol. ATP:NAD+ 2'-phosphotransferase (EC 2.7.1.23), encoded by 47715__SBML_DOTuSBML_DOT__peg_._2751.

Genes: 47715__SBML_DOTuSBML_DOT__peg_._305, 47715__SBML_DOTuSBML_DOT__peg_._407, 47715__SBML_DOTuSBML_DOT__peg_._203, 47715__SBML_DOTuSBML_DOT__peg_._57, 47715__SBML_DOTuSBML_DOT__peg_._408, 47715__SBML_DOTuSBML_DOT__peg_._821, 47715__SBML_DOTuSBML_DOT__peg_._1136, 47715__SBML_DOTuSBML_DOT__peg_._2751, 47715__SBML_DOTuSBML_DOT__peg_._819